1563.0 (lanl/friendlyNets): Cysteine and methionine metabolism
Organism: Desulfosporosinus orientis
21 reactions and 32 genes.
The model file names no subsystems; reactions are grouped by the subsystem or pathway that their identifiers have in BiGG, VMH, KEGG or MetaCyc, so a group may be only a fragment of its pathway.

reaction | equation | compartment | EC | gene rule | PMID
acetyl-CoA:L-serine O-acetyltransferase | Acetyl-CoA + L-Serine => CoA + O-Acetyl-L-serine | cytosol | 2.3.1.30 | AET65942.1 | -
O3-acetyl-L-serine:hydrogen-sulfide 2-amino-2-carboxyethyltransferase | H2S + O-Acetyl-L-serine => Acetate + L-Cysteine | cytosol | 2.5.1.47, 2.5.1.65 | AET66594.1 or AET69513.1 or AET67027.1 | -
L-Cysteine:2-oxoglutarate aminotransferase | 2-Oxoglutarate + L-Cysteine <=> Mercaptopyruvate + L-Glutamate | cytosol | 2.6.1.1, 2.6.1.3 | AET68042.1 or AET66459.1 or AET69013.1 or AET66433.1 or AET67932.1 or AET67257.1 or AET68069.1 or AET69114.1 or AET68106.1 | -
O-Succinyl-L-homoserine succinate-lyase (adding cysteine) | L-Cysteine + O-Succinyl-L-homoserine <=> (2R)-2-azaniumyl-4-{[(2R)-2-azaniumyl-2-carboxylatoethyl]sulfanyl}butanoate + Succinate + H+ | cytosol | 2.5.1.48, 4.2.99.9 | AET66134.1 | -
O-acetyl-L-homoserine:hydrogen sulfide S-(3-amino-3-carboxypropyl)transferase | H2S + O-Acetyl-L-homoserine => Acetate + Homocysteine | cytosol | 2.5.1.49, 4.2.99.10 | AET66134.1 | -
S-Adenosyl-L-methionine:L-homocysteine S-methyltransferase | Homocysteine + S-Adenosyl-L-methionine => L-Methionine + S-Adenosyl-homocysteine + H+ | cytosol | 2.1.1.10 | AET67479.1 | -
S-Adenosyl-L-homocysteine homocysteinylribohydrolase | H2O + S-Adenosyl-homocysteine <=> S-Ribosylhomocysteine + Adenine | cytosol | 3.2.2.9 | AET68458.1 | -
Methylthioadenosine methylthioribohydrolase | 5-Methylthioadenosine + H2O <=> Adenine + 5-Methylthio-D-ribose | cytosol | 3.2.2.16, 3.2.2.9 | AET68458.1 and AET68458.1 | -
S-methyl-5'-thioadenosine:phosphate S-methyl-5-thio-alpha-D-ribosyl-transferase | Phosphate + 5-Methylthioadenosine <=> Adenine + methylthioribose-1-phosphate | cytosol | 2.4.2.28 | AET70099.1 | -
5-Methylthio-5-deoxy-D-ribose-1-phosphate ketol-isomerase | methylthioribose-1-phosphate <=> methylthioribulose-1-phosphate | cytosol | 5.3.1.23 | AET70098.1 | -
S-Adenosyl-L-homocysteine hydrolase | H2O + S-Adenosyl-homocysteine <=> Homocysteine + Adenosine | cytosol | 3.3.1.1 | AET70383.1 or AET67351.1 | -
5-Methyltetrahydrofolate:L-homocysteine S-methyltransferase | Homocysteine + 5-Methyltetrahydrofolate <=> L-Methionine + Tetrahydrofolate | cytosol | 2.1.1.13 | AET68474.1 or AET68477.1 or AET69000.1 or AET66804.1 or AET69931.1 | -
ATP:L-methionine S-adenosyltransferase | H2O + ATP + L-Methionine => Phosphate + PPi + S-Adenosyl-L-methionine + H+ | cytosol | 2.5.1.6 | AET70149.1 | -
S-adenosyl-L-methionine carboxy-lyase [(5-deoxy-5-adenosyl)(3-aminopropyl)methylsulfonium-forming] | S-Adenosyl-L-methionine + H+ => CO2 + S-Adenosylmethioninamine | cytosol | 4.1.1.50 | AET66958.1 | -
S-Adenosylmethioninamine:putrescine 3-aminopropyltransferase | S-Adenosylmethioninamine + Putrescine => H+ + 5-Methylthioadenosine + Spermidine | cytosol | 2.5.1.16 | AET66091.1 or AET65867.1 | -
S-adenosyl-L-methionine:premithramycin-A3' C-methyltransferase | S-Adenosyl-L-methionine => S-Adenosyl-homocysteine + H+ | cytosol | 2.1.1.- | - | -
L-methionine:oxidized-thioredoxin S-oxidoreductase | H2O + L-Methionine + trdox <=> L-Methionine S-oxide + trdrd | cytosol | 1.8.4.13, 1.8.4.14 | AET67561.1 | -
O-acetyl-L-homoserine acetate-lyase (L-homocysteine forming) | O-Acetyl-L-homoserine + H2S2O3 + trdrd => Acetate + H+ + Sulfite + Homocysteine + trdox | cytosol | - | AET66134.1 | -
Succinyl-CoA:L-homoserine O-succinyltransferase | Succinyl-CoA + L-Homoserine => CoA + O-Succinyl-L-homoserine | cytosol | 2.3.1.46 | AET66133.1 | -
O4-succinyl-L-homoserine:hydrogen sulfide S-(3-amino-3-carboxypropyl)transferase | O-Succinyl-L-homoserine + H2S => Succinate + Homocysteine | cytosol | 2.5.1.-, 2.5.1.48 | AET66134.1 | -
3-Sulfino-L-alanine 4-carboxy-lyase | 3-Sulfinoalanine + H+ <=> Sulfur dioxide + L-Alanine | cytosol | 4.1.1.12 | AET69490.1 | -

Genes: AET65942.1, AET68458.1, AET67479.1, AET66594.1, AET69513.1, AET67027.1, AET70098.1, AET70099.1, AET66134.1, AET70149.1, AET68042.1, AET66459.1, AET69013.1, AET66433.1, AET67932.1, AET67257.1, AET68069.1, AET69114.1, AET68106.1, AET67561.1, AET68474.1, AET68477.1, AET69000.1, AET66804.1, AET69931.1, AET66091.1, AET65867.1, AET70383.1, AET67351.1, AET66133.1, AET66958.1, AET69490.1